Pentose and glucuronate interconversions in Chlamydophila psittaci (strain ATCC VR-125 / 6BC)
Subsystem of Path2Models BMID000000142074, a genome-scale metabolic model of Chlamydophila psittaci (strain ATCC VR-125 / 6BC). It holds 2 reactions and 3 genes.
The model assigns no subsystems; reactions are grouped by the KEGG pathway of their KEGG reaction, so a group may be only a fragment of its pathway. Arrows are two-way because the pipeline did not curate directions.

1. D-Ribulose-5-phosphate 3-epimerase (MNXR4653_i), EC 5.1.3.1
   D-xylulose 5-phosphate(2-) ⇌ D-ribulose 5-phosphate(2-)  (intracellular)
   Genes: rpe or MetaCyc_GC1A_507_MONOMER

2. UTP:alpha-D-glucose-1-phosphate uridylyltransferase (MNXR37123_i), EC 2.7.7.9
   H(+) + diphosphate(3-) + UDP-D-glucose(2-) ⇌ H(+) + UTP (3-) + alpha-D-glucose 1-phosphate(2-)  (intracellular)
   Genes: MetaCyc_GC1A_682_MONOMER